MAG9 (Sahak212/metabolic_models): L-lysine biosynthesis II
Organism: an organism or community that the file does not name
7 reactions and 6 genes.

reaction | equation | compartment | EC | gene rule | PMID
ATP:L-aspartate 4-phosphotransferase | ATP + L-Aspartate <-> ADP + 4-Phospho-L-aspartate | cytosol | 2.7.2.4 | contig_201_pilon_pilon_877383_876193 | -
L-Aspartate-4-semialdehyde:NADP+ oxidoreductase (phosphorylating) | Phosphate + NADP + L-Aspartate4-semialdehyde <-> H+ + NADPH + 4-Phospho-L-aspartate | cytosol | 1.2.1.11 | contig_201_pilon_pilon_683108_684097 | -
L-Aspartate-4-semialdehyde hydro-lyase (adding pyruvate and cyclizing) | Pyruvate + L-Aspartate4-semialdehyde -> H2O + H+ + (2S,4S)-4-Hydroxy-2,3,4,5-tetrahydrodipicolinate | cytosol | 4.3.3.7, 4.2.1.52 | contig_201_pilon_pilon_684149_685012 | -
2,3,4,5-Tetrahydrodipicolinate:NAD+ oxidoreductase | H+ + NADH + (2S,4S)-4-Hydroxy-2,3,4,5-tetrahydrodipicolinate -> H2O + NAD + tetrahydrodipicolinate | cytosol | 1.17.1.8, 1.3.1.26 | contig_201_pilon_pilon_680625_681413 | -
2,3,4,5-Tetrahydrodipicolinate:NADP+ oxidoreductase | H+ + NADPH + (2S,4S)-4-Hydroxy-2,3,4,5-tetrahydrodipicolinate -> H2O + NADP + tetrahydrodipicolinate | cytosol | 1.17.1.8, 1.3.1.26 | contig_201_pilon_pilon_680625_681413 | -
LL-2,6-Diaminoheptanedioate 2-epimerase | LL-2,6-Diaminopimelate <-> meso-2,6-Diaminopimelate | cytosol | 5.1.1.7 | contig_201_pilon_pilon_537221_538054 | -
meso-2,6-diaminoheptanedioate carboxy-lyase (L-lysine-forming) | H+ + meso-2,6-Diaminopimelate -> CO2 + L-Lysine | cytosol | 4.1.1.20 | contig_201_pilon_pilon_912905_911622 | -

Genes: contig_201_pilon_pilon_912905_911622, contig_201_pilon_pilon_877383_876193, contig_201_pilon_pilon_683108_684097, contig_201_pilon_pilon_684149_685012, contig_201_pilon_pilon_537221_538054, contig_201_pilon_pilon_680625_681413